Organism: Mus musculus
Category: Metabolic

Steps
1. NADH + Dihydroxyacetone phosphate + Hydrogen Ion => NAD + Glycerol 3-phosphate; catalyst: Glycerol-3-phosphate dehydrogenase [NAD(+)], cytoplasmic (Gpd1)
2. Docosanoyl-CoA + Glycerol 3-phosphate => Coenzyme A + LPA(22:0/0:0); catalyst: Glycerol-3-phosphate acyltransferase 1, mitochondrial (Gpam)
3. Transport: LPA(22:0/0:0) [Mitochondrial Outer Membrane] => LPA(22:0/0:0) [Endoplasmic Reticulum Membrane]
4. LPA(22:0/0:0) + Adrenoyl-CoA => Coenzyme A + PA(22:0/22:4(7Z,10Z,13Z,16Z)); catalyst: 1-acyl-sn-glycerol-3-phosphate acyltransferase beta (Agpat2)
5. Water + PA(22:0/22:4(7Z,10Z,13Z,16Z)) => DG(22:0/22:4(7Z,10Z,13Z,16Z)/0:0) + Phosphate; catalyst: Phosphatidate phosphatase LPIN1 (Lpin1)
6. DG(22:0/22:4(7Z,10Z,13Z,16Z)/0:0) + Osbondoyl-CoA => Coenzyme A + TG(22:0/22:4(7Z,10Z,13Z,16Z)/22:5(4Z,7Z,10Z,13Z,16Z)); catalyst: Diacylglycerol O-acyltransferase 1 (Dgat1)

Linked pathways
Glycolysis via Dihydroxyacetone phosphate

Proteins
Diacylglycerol O-acyltransferase 1 (Dgat1, Q9Z2A7); Glycerol-3-phosphate acyltransferase 1, mitochondrial (Gpam, Q61586); Phosphatidate phosphatase LPIN1 (Lpin1, Q91ZP3); 1-acyl-sn-glycerol-3-phosphate acyltransferase beta (Agpat2, Q8K3K7); Glycerol-3-phosphate dehydrogenase [NAD(+)], cytoplasmic (Gpd1, P13707)

Metabolites
Adrenoyl-CoA; Coenzyme A; DG(22:0/22:4(7Z,10Z,13Z,16Z)/0:0); Dihydroxyacetone phosphate; Docosanoyl-CoA; Glycerol 3-phosphate; Hydrogen Ion; LPA(22:0/0:0); NAD; NADH; Osbondoyl-CoA; PA(22:0/22:4(7Z,10Z,13Z,16Z)); Phosphate; TG(22:0/22:4(7Z,10Z,13Z,16Z)/22:5(4Z,7Z,10Z,13Z,16Z)); Water

Summary
A triglyceride (TG, triacylglycerol, TAG, or triacylglyceride) is an ester derived from glycerol and three fatty acids. Triglycerides are the main constituents of body fat in humans and other animals, as well as vegetable fat. They are also present in the blood to enable the bidirectional transference of adipose fat and blood glucose from the liver, and are a major component of human skin oils (Wikipedia). De novo biosynthesis of triglycerides is also known as the phosphatidic acid pathway, and it is mainly associated with the liver and adipose tissue. All membrane-localized enzymes are coloured dark green in the image. First, dihydroxyacetone phosphate (or glycerone phosphate) from glycolysis is used by the cytosolic enzyme glycerol-3-phosphate dehydrogenase [NAD(+)] to synthesize sn-glycerol 3-phosphate. Second, the mitochondrial outer membrane enzyme glycerol-3-phosphate acyltransferase esterifies an acyl-group to the sn-1 position of sn-glycerol 3-phosphate to form 1-acyl-sn-glycerol 3-phosphate (lysophosphatidic acid or LPA). The next three steps are localized to the endoplasmic reticulum membrane. The enzyme 1-acyl-sn-glycerol-3-phosphate acyltransferase converts LPA into phosphatidic acid (1,2-diacyl-sn-glycerol 3-phosphate) by esterifying an acyl-group to the sn-2 position of the glycerol backbone. Next, magnesium-dependent phosphatidate phosphatase catalyzes the conversion of phosphatidic acid into diacylglycerol. Last, the enzyme diacylglycerol O-acyltransferase synthesizes triacylglycerol from diacylglycerol and a fatty acyl-CoA.

Pathway: De Novo Triacylglycerol Biosynthesis TG(22:0/22:4(7Z,10Z,13Z,16Z)/22:5(4Z,7Z,10Z,13Z,16Z)) (SMP0068264, PW069274)